Lactobacillus rhamnosus strain Lrh34 (Tjmoutinho/Lactobacillus): Pentose phosphate pathway
Organism: Lacticaseibacillus rhamnosus
18 reactions and 26 genes.
The model file names no subsystems; reactions are grouped by the subsystem or pathway that their identifiers have in BiGG, VMH, KEGG or MetaCyc, so a group may be only a fragment of its pathway.

reaction | equation | compartment | EC | gene rule | PMID
beta-D-Glucose:NAD+ 1-oxoreductase | NAD + beta-D-Glucose <-> NADH + H+ + Gluconolactone | cytosol | 1.1.1.118, 1.1.1.47 | 47715_._151_._peg_._2416 or 47715_._151_._peg_._2416 | -
beta-D-Glucose:NADP+ 1-oxoreductase | NADP + beta-D-Glucose <-> NADPH + H+ + Gluconolactone | cytosol | 1.1.1.119, 1.1.1.47 | 47715_._151_._peg_._2416 or 47715_._151_._peg_._2416 | -
ATP:D-ribose 5-phosphotransferase | ATP + D-Ribose <-> ADP + H+ + ribose-5-phosphate | cytosol | 2.7.1.15 | 47715_._151_._peg_._774 | -
ATP:D-ribose-5-phosphate diphosphotransferase | ATP + ribose-5-phosphate <-> AMP + H+ + PRPP | cytosol | 2.7.6.1 | 47715_._151_._peg_._1286 or 47715_._151_._peg_._1576 | -
D-Ribose 1,5-phosphomutase | Ribose 1-phosphate <-> ribose-5-phosphate | cytosol | 5.4.2.2, 5.4.2.7 | (47715_._151_._peg_._1481 or 47715_._151_._peg_._1784) or 47715_._151_._peg_._1509 | -
ATP:2-dehydro-3-deoxy-D-gluconate 6-phosphotransferase | ATP + 2-keto-3-deoxygluconate <-> ADP + H+ + 2-Keto-3-deoxy-6-phosphogluconate | cytosol | 2.7.1.178, 2.7.1.45 | 47715_._151_._peg_._46 or 47715_._151_._peg_._765 | -
2-dehydro-3-deoxy-D-gluconate-6-phosphate D-glyceraldehyde-3-phosphate-lyase | 2-Keto-3-deoxy-6-phosphogluconate <-> Pyruvate + Glyceraldehyde3-phosphate | cytosol | 4.1.2.-, 4.1.2.14 | (47715_._151_._peg_._276 or 47715_._151_._peg_._284 or 47715_._151_._peg_._532 or 47715_._151_._peg_._573 or 47715_._151_._peg_._574) and (47715_._151_._peg_._284 or 47715_._151_._peg_._532 or 47715_._151_._peg_._573) | -
sedoheptulose-7-phosphate:D-glyceraldehyde-3-phosphate glyceronetransferase | Glyceraldehyde3-phosphate + Sedoheptulose7-phosphate <-> D-fructose-6-phosphate + D-Erythrose4-phosphate | cytosol | 2.2.1.2 | 47715_._151_._peg_._297 | -
2-deoxy-D-ribose-5-phosphate acetaldehyde-lyase (D-glyceraldehyde-3-phosphate-forming) | deoxyribose-5-phosphate <-> Acetaldehyde + Glyceraldehyde3-phosphate | cytosol | 4.1.2.4 | 47715_._151_._peg_._1482 or 47715_._151_._peg_._1986 | -
ATP:(R)-glycerate 2-phosphotransferase | ATP + Glycerate <-> ADP + H+ + 2-Phospho-D-glycerate | cytosol | 2.7.1.-, 2.7.1.165, 2.7.1.31 | 47715_._151_._peg_._129 | -
2-Deoxy-D-ribose 1-phosphate 1,5-phosphomutase | deoxyribose-1-phosphate <-> deoxyribose-5-phosphate | cytosol | 5.4.2.7 | 47715_._151_._peg_._1481 or 47715_._151_._peg_._1784 | -
Deoxyribokinase | ADP + H+ + deoxyribose-5-phosphate <-> ATP + Thyminose | cytosol | 2.7.1.15 | 47715_._151_._peg_._774 | -
ATP:D-Gluconate 6-phosphotransferase | ATP + GLCN <-> ADP + H+ + 6-Phospho-D-gluconate | cytosol | 2.7.1.12 | 47715_._151_._peg_._1192 or 47715_._151_._peg_._1192 | -
6-Phospho-D-gluconate:NADP+ 2-oxidoreductase (decarboxylating) | NADP + 6-Phospho-D-gluconate -> NADPH + CO2 + D-Ribulose5-phosphate | cytosol | 1.1.1.351, 1.1.1.44 | 47715_._151_._peg_._1125 or 47715_._151_._peg_._1193 | -
D-Ribulose-5-phosphate 3-epimerase | D-Ribulose5-phosphate <-> D-Xylulose5-phosphate | cytosol | 5.1.3.1 | 47715_._151_._peg_._2957 or 47715_._151_._peg_._236 | -
D-Xylulose 5-phosphate D-glyceraldehyde-3-phosphate-lyase (adding phosphate; acetyl-phosphate-forming) | Phosphate + D-Xylulose5-phosphate -> H2O + Glyceraldehyde3-phosphate + Acetylphosphate | cytosol | 4.1.2.22, 4.1.2.9 | 47715_._151_._peg_._145 | -
beta-D-Glucose-6-phosphate:NADP+ 1-oxoreductase | NADP + beta-D-Glucose 6-phosphate <-> NADPH + H+ + 6-phospho-D-glucono-1-5-lactone | cytosol | 1.1.1.49 | 47715_._151_._peg_._718 | -
6-Phospho-D-glucono-1,5-lactone lactonohydrolase | H2O + 6-phospho-D-glucono-1-5-lactone -> H+ + 6-Phospho-D-gluconate | cytosol | 3.1.1.31 | 47715_._151_._peg_._845 | -

Genes: 47715_._151_._peg_._2416, 47715_._151_._peg_._276, 47715_._151_._peg_._284, 47715_._151_._peg_._532, 47715_._151_._peg_._573, 47715_._151_._peg_._574, 47715_._151_._peg_._774, 47715_._151_._peg_._46, 47715_._151_._peg_._765, 47715_._151_._peg_._2957, 47715_._151_._peg_._236, 47715_._151_._peg_._129, 47715_._151_._peg_._845, 47715_._151_._peg_._297, 47715_._151_._peg_._1481, 47715_._151_._peg_._1784, 47715_._151_._peg_._1482, 47715_._151_._peg_._1986, 47715_._151_._peg_._1286, 47715_._151_._peg_._1576, 47715_._151_._peg_._1125, 47715_._151_._peg_._1193, 47715_._151_._peg_._145, 47715_._151_._peg_._1192, 47715_._151_._peg_._718, 47715_._151_._peg_._1509